Lactobacillus agilis strain UMNLA8 (Tjmoutinho/Lactobacillus), a genome-scale metabolic model of Ligilactobacillus agilis: subsystems with one or two reactions
The model file names no subsystems; reactions are grouped by the subsystem or pathway that their identifiers have in BiGG, VMH, KEGG or MetaCyc, so a group may be only a fragment of its pathway.

1. trans-2-Methyl-5-isopropylhexa-2,5-dienal dehydrogenase, EC 1.2.1.-
   H2O + NAD + trans-2-Methyl-5-isopropylhexa-2,5-dienal ⇌ NADH + 2 H+ + trans-2-Methyl-5-isopropylhexa-2,5-dienoic acid  (cytosol)
   Genes: 1601_._8_._peg_._961
2. cis-2-Methyl-5-isopropylhexa-2,5-dienal dehydrogenase, EC 1.2.1.-
   H2O + NAD + cis-2-Methyl-5-isopropylhexa-2,5-dienal ⇌ NADH + 2 H+ + cis-2-Methyl-5-isopropylhexa-2,5-dienoic acid  (cytosol)
   Genes: 1601_._8_._peg_._961
Subsystem: Limonene and pinene degradation

1. S-ribosylhomocysteine lyase, EC 4.4.1.21
   S-Ribosylhomocysteine → Homocysteine + 4-5-dihydroxy-2-3-pentanedione  (cytosol)
   Genes: 1601_._8_._peg_._1025 or 1601_._8_._peg_._1116
Subsystem: S-adenosyl-L-methionine cycle I

1. Guanosine aminohydrolase, EC 3.5.4.15
   H2O + H+ + Guanosine ⇌ NH3 + Xanthosine  (cytosol)
   Genes: 1601_._8_._peg_._2072
Subsystem: superpathway of purines degradation in plants

1. sn-glycerol 3-phosphate:ubiquinone-8 oxidoreductase, EC 1.1.5.3, 1.1.99.5
   Glycerol-3-phosphate + Ubiquinone-8 → Glycerone-phosphate + Ubiquinol-8  (cytosol)
   Genes: 1601_._8_._peg_._753
2. anaerobic glycerol-3-phosphate dehydrogenase, EC 1.1.5.3, 1.1.99.5
   Glycerol-3-phosphate + 2-Demethylmenaquinone 8 → Glycerone-phosphate + 2-Demethylmenaquinol 8  (cytosol)
   Genes: 1601_._8_._peg_._753
Subsystem: glycerol-3-phosphate to cytochrome bo oxidase electron transfer

1. diphosphate phosphohydrolase, EC 3.6.1.1
   H2O + PPi → 2 Phosphate + H+  (cytosol)
   Genes: 1601_._8_._peg_._2081
Subsystem: (aminomethyl)phosphonate degradation

1. N-Acetyl-beta-alanine amidohydrolase, EC 3.5.1.21
   H2O + N-Acetyl-beta-alanine ⇌ Acetate + beta-Alanine  (cytosol)
   Genes: 1601_._8_._peg_._904
2. beta-alanyl-CoA ammonia-lyase (acryloyl-CoA-forming), EC 4.3.1.6
   beta-Alanyl-CoA ⇌ NH3 + Acrylyl-CoA  (cytosol)
   Genes: 1601_._8_._peg_._1443
Subsystem: beta-Alanine metabolism

1. CTP:ethanolamine-phosphate cytidylyltransferase, EC 2.7.7.14
   CTP + Ciliatine ⇌ PPi + H+ + CMPciliatine  (cytosol)
   Genes: 1601_._8_._peg_._1804
Subsystem: Phosphonate and phosphinate metabolism

1. 1D-myo-Inositol 1-phosphate phosphohydrolase, EC 3.1.3.25
   H2O + Inositol 1-phosphate → Phosphate + L-Inositol  (cytosol)
   Genes: 1601_._8_._peg_._1288
2. 1D-myo-Inositol 4-phosphate phosphohydrolase, EC 3.1.3.25
   H2O + Inositol 4-phosphate → Phosphate + L-Inositol  (cytosol)
   Genes: 1601_._8_._peg_._1288
Subsystem: Inositol phosphate metabolism

1. N-(D-1-carboxyethyl)-beta-alanine:NAD+ oxidoreductase (beta-alanine-forming), EC 1.5.1.26
   H2O + NAD + beta-Alanopine ⇌ NADH + Pyruvate + H+ + beta-Alanine  (cytosol)
   Genes: 1601_._8_._peg_._1928
Subsystem: pyruvate fermentation to opines

1. acetaldehyde:NAD+ oxidoreductase (CoA-acetylating), EC 1.2.1.10
   NAD + CoA + Acetaldehyde ⇌ NADH + Acetyl-CoA + H+  (cytosol)
   Genes: 1601_._8_._peg_._151
2. L-Phenylalanine:2-oxoglutarate aminotransferase, EC 2.6.1.1, 2.6.1.5, 2.6.1.57
   2-Oxoglutarate + L-Phenylalanine ⇌ L-Glutamate + Phenylpyruvate  (cytosol)
   Genes: 1601_._8_._peg_._2068 or 1601_._8_._peg_._2070
Subsystem: Phenylalanine metabolism

1. Acetyl-CoA:acetyl-CoA C-acetyltransferase, EC 2.3.1.9
   2 Acetyl-CoA ⇌ CoA + Acetoacetyl-CoA  (cytosol)
   Genes: 1601_._8_._peg_._1259 or 1601_._8_._peg_._1259
2. primary_alcohol:NAD+ oxidoreductase, EC 1.1.1.1, 1.1.1.71
   NAD + 1-Alcohol ⇌ NADH + H+ + RCHO  (cytosol)
   Genes: 1601_._8_._peg_._151 or 1601_._8_._peg_._27 or 1601_._8_._peg_._813
Subsystem: Fatty Acid Degradation

1. L-Citrulline N5-carbamoyldihydrolase, EC 3.5.1.20
   H2O + 2 H+ + Citrulline ⇌ CO2 + NH3 + Ornithine  (cytosol)
   Genes: 1601_._8_._peg_._199 or 1601_._8_._peg_._911
Subsystem: L-proline biosynthesis II (from arginine)

1. UDP-N-acetyl-D-mannosamine:N-acetyl-beta-D-glucosaminyldiphosphoundecaprenol beta-1,4-N-acetylmannosaminyltransferase, EC 2.4.1.187
   UDP-N-acetyl-D-mannosamine + Undecaprenyl diphospho N-acetyl-glucosamine ⇌ UDP + N-Acetyl-beta-D-mannosaminyl-1,4-N-acetyl-D- glucosaminyldiphosphoundecaprenol  (cytosol)
   Genes: 1601_._8_._peg_._902
Subsystem: poly(ribitol phosphate) wall teichoic acid biosynthesis I (B. subtilis)

1. rxn07312, EC 2.1.1.41
   S-Adenosyl-L-methionine + Cycloartenol ⇌ S-Adenosyl-homocysteine + H+ + 24-Methylenecycloartanol  (cytosol)
   Genes: 1601_._8_._peg_._1927
2. S-Adenosyl-L-methionine:zymosterol C-methyltransferase, EC 2.1.1.41
   S-Adenosyl-L-methionine + Zymosterol ⇌ S-Adenosyl-homocysteine + H+ + Fecosterol  (cytosol)
   Genes: 1601_._8_._peg_._1927
Subsystem: Steroid biosynthesis

1. sucrose:sucrose 1'-beta-D-fructosyltransferase, EC 2.4.1.99
   2 Sucrose ⇌ D-Glucose + 1F-beta-D-Fructosylsucrose  (cytosol)
   Genes: 1601_._8_._peg_._1096
Subsystem: fructan biosynthesis

1. glycerol transport in/out via diffusion reversible
   Glycerol [cytosol] ⇌ Glycerol [extracellular]
   Genes: 1601_._8_._peg_._1397 or 1601_._8_._peg_._2013 or 1601_._8_._peg_._752
Subsystem: glycerol degradation I

1. ATP:3'-dephospho-CoA 5-triphosphoribosyltransferase, EC 2.4.2.52, 2.7.8.25
   ATP + Dephospho-CoA ⇌ Adenine + 2'-(5''-triphosphoribosyl)-3'-dephospho-CoA  (cytosol)
   Genes: 1601_._8_._peg_._2212
Subsystem: citrate lyase activation

1. FMNH2:NAD+ oxidoreductase, EC 1.5.1.-, 1.5.1.29, 1.5.1.39
   NADH + FMN + 2 H+ → NAD + FMNH2  (cytosol)
   Genes: 1601_._8_._peg_._1154
Subsystem: Butirosin and neomycin biosynthesis

1. rxn03762, EC 2.5.1.66
   L-Arginine + Glyceraldehyde3-phosphate ⇌ Phosphate + H+ + L-N2-(2-Carboxyethyl)arginine  (cytosol)
   Genes: 1601_._8_._peg_._1733 or 1601_._8_._peg_._57
Subsystem: Clavulanic acid biosynthesis

1. ATP:riboflavin 5'-phosphotransferase, EC 2.7.1.26
   ATP + Riboflavin ⇌ ADP + FMN + H+  (cytosol)
   Genes: 1601_._8_._peg_._665 and 1601_._8_._peg_._665
2. ATP:FMN adenylyltransferase, EC 2.7.7.2
   ATP + FMN → PPi + FAD  (cytosol)
   Genes: 1601_._8_._peg_._665 and 1601_._8_._peg_._665
Subsystem: Riboflavin metabolism

1. acetyl-CoA:acetoacetyl-CoA C-acetyltransferase (thioester-hydrolysing, carboxymethyl-forming), EC 2.3.3.10, 4.1.3.5
   H2O + Acetyl-CoA + Acetoacetyl-CoA → CoA + H+ + HMG-CoA  (cytosol)
   Genes: 1601_._8_._peg_._965
Subsystem: Synthesis and degradation of ketone bodies

1. rxn07261, EC 2.7.8.1
   CMP + 2 H+ + Plasmenylethanolamine ⇌ CDPethanolamine + 1-Alkenyl-2-acylglycerol  (cytosol)
   Genes: 1601_._8_._peg_._1315
2. CDPethanolamine:1-alkyl-2-acylglycerol ethanolaminephosphotransferase, EC 2.7.8.1
   CDPethanolamine + 1-Alkyl-2-acylglycerol ⇌ CMP + 2 H+ + 1-Alkyl-2-acylglycerophosphoethanolamine  (cytosol)
   Genes: 1601_._8_._peg_._1315
Subsystem: Ether lipid metabolism

1. ATP:lipoate adenylyltransferase, EC 2.7.7.63
   ATP + Lipoate ⇌ PPi + Lipoyl-AMP  (cytosol)
   Genes: 1601_._8_._peg_._1477
Subsystem: Lipoic acid metabolism

1. UDP galactose:undecaprenyl-phosphate galactose phosphotransferase, EC 2.7.8.6
   UDP-galactose + Undecaprenylphosphate ⇌ UMP + alpha-D-Galactosyl-diphosphoundecaprenol  (cytosol)
   Genes: 1601_._8_._peg_._104
Subsystem: succinoglycan biosynthesis

1. rxn03921, EC 1.2.1.-
   H2O + NAD + 1-Hydroxy-2-naphthaldehyde ⇌ NADH + 2 H+ + 1-Hydroxy-2-naphthoate  (cytosol)
   Genes: 1601_._8_._peg_._961
2. 2-formylbenzoate:NAD+ oxidoreductase, EC 1.2.1.78
   H2O + NAD + o-Formylbenzoic acid ⇌ NADH + 2 H+ + Phthalate  (cytosol)
   Genes: 1601_._8_._peg_._961
Subsystem: Polycyclic aromatic hydrocarbon degradation

1. 6-Amino-2-oxohexanoate cyclation
   2-Oxo-6-aminocaproate → H2O + H+ + delta1-Piperideine-2-carboxylate  (cytosol)
2. N2-(D-1-carboxylethyl)-L-lysine:NADP+ oxidoreductase (L-lysine-forming), EC 1.5.1.16
   H2O + NADP + Lysopine ⇌ NADPH + Pyruvate + L-Lysine + H+  (cytosol)
   Genes: 1601_._8_._peg_._905
Subsystem: Lysine degradation

1. S-Adenosyl-L-methionine:5,7,4'-trihydroxyflavone 4'-O-methyltransferase, EC 2.1.1.75
   S-Adenosyl-L-methionine + Apigenin ⇌ S-Adenosyl-homocysteine + H+ + Acacetin  (cytosol)
   Genes: 1601_._8_._peg_._175
Subsystem: Flavone and flavonol biosynthesis

1. Farnesyl diphosphate:Isopentenyl diphosphate farnesyl cistransferase, EC 2.5.1.-
   Isopentenyldiphosphate + Farnesyldiphosphate → PPi + H+ + trans,trans,cis-Geranylgeranyl diphosphate  (cytosol)
   Genes: 1601_._8_._peg_._652
Subsystem: rubber biosynthesis

1. nitrite:NADP+ oxidoreductase, EC 1.7.1.2, 1.7.1.3
   H2O + NADP + Nitrite ⇌ NADPH + H+ + Nitrate  (cytosol)
   Genes: 1601_._8_._peg_._1984
Subsystem: Nitrogen metabolism

1. dimethylallyl-diphosphate:leachianone-G 2''-dimethylallyltransferase, EC 2.5.1.71
   DMAPP + Leachianone G ⇌ PPi + H+ + Sophoraflavanone G  (cytosol)
   Genes: 1601_._8_._peg_._302
Subsystem: sophoraflavanone G biosynthesis

1. Phosphoenolpyruvate:glycerone phosphotransferase, EC 2.7.1.121
   Phosphoenolpyruvate + Glycerone ⇌ Pyruvate + Glycerone-phosphate  (cytosol)
   Genes: 1601_._8_._peg_._424 or 1601_._8_._peg_._424 or 1601_._8_._peg_._423 or 1601_._8_._peg_._422
Subsystem: glycerol degradation V

1. rxn11040, EC 1.1.1.343, 1.1.1.44
   NAD + 6-Phospho-D-gluconate ⇌ NADH + CO2 + D-Ribulose5-phosphate  (cytosol)
   Genes: 1601_._8_._peg_._970
Subsystem: heterolactic fermentation

1. rxn03366, EC 1.2.1.-
   H2O + NADP + 5-(2'-Formylethyl)-4,6-dihydroxypicolinate ⇌ NADPH + 2 H+ + 5-(2'-Carboxyethyl)-4,6-dihydroxypicolinate  (cytosol)
   Genes: 1601_._8_._peg_._961
2. rxn03365, EC 1.2.1.-
   H2O + NAD + 5-(2'-Formylethyl)-4,6-dihydroxypicolinate ⇌ NADH + 2 H+ + 5-(2'-Carboxyethyl)-4,6-dihydroxypicolinate  (cytosol)
   Genes: 1601_._8_._peg_._961
Subsystem: Tryptophan metabolism

1. F(1)-ATPase, EC 3.6.3.14, 7.1.2.2
   ADP [cytosol] + Phosphate [cytosol] + 4 H+ [extracellular] ⇌ H2O [cytosol] + ATP [cytosol] + 3 H+ [cytosol]
   Genes: 1601_._8_._peg_._2204 and 1601_._8_._peg_._2205 and 1601_._8_._peg_._2206 and 1601_._8_._peg_._2207 and 1601_._8_._peg_._2208
Subsystem: ATP biosynthesis

1. CTP:3-deoxy-D-manno-octulosonate cytidylyltransferase, EC 2.7.7.38
   CTP + KDO → PPi + H+ + CMP-KDO  (cytosol)
   Genes: 1601_._8_._peg_._653
Subsystem: Lipopolysaccharide biosynthesis

1. D-lactate dehydrogenase, EC 1.1.-.-, 1.1.2.4, 1.1.5.-
   D-Lactate + Ubiquinone-8 → Pyruvate + Ubiquinol-8  (cytosol)
   Genes: 1601_._8_._peg_._310 or 1601_._8_._peg_._939
Subsystem: superpathway of methylglyoxal degradation

1. dihydronicotinamide adenine dinucleotide-coenzyme Q reductase, EC 1.6.5.2, 1.6.5.3, 1.6.5.9
   NADH + H+ + Ubiquinone-8 → NAD + Ubiquinol-8  (cytosol)
   Genes: 1601_._8_._peg_._1144 or 1601_._8_._peg_._582 or 1601_._8_._peg_._758
Subsystem: aerobic respiration I (cytochrome c)

1. 2'-hydroxybiphenyl-2-sulfinate sulfohydrolase, EC 3.13.1.3
   H2O + 2'-Hydroxybiphenyl-2-sulfinate ⇌ Sulfite + 2-Biphenylol  (cytosol)
   Genes: 1601_._8_._peg_._839
Subsystem: dibenzothiophene desulfurization

1. 3-Ketolactose galactohydrolase, EC 3.2.1.23
   H2O + 3-Ketolactose ⇌ beta-D-Glucose + 3-Keto-beta-D-galactose  (cytosol)
   Genes: 1601_._8_._peg_._42
Subsystem: lactose degradation II

1. violaxanthin-neoxanthin isomerase (epoxide-opening), EC 5.3.99.9
   Violaxanthin ⇌ Neoxanthin  (cytosol)
   Genes: 1601_._8_._peg_._1557 or 1601_._8_._peg_._1674 or 1601_._8_._peg_._2120 or 1601_._8_._peg_._2131 or 1601_._8_._peg_._2223
2. violaxanthin-neoxanthin isomerase (epoxide-opening), EC 5.3.99.9
   9'-cis-Neoxanthin ⇌ 9-cis-Violaxanthin  (cytosol)
   Genes: 1601_._8_._peg_._1557 or 1601_._8_._peg_._1674 or 1601_._8_._peg_._2120 or 1601_._8_._peg_._2131 or 1601_._8_._peg_._2223
Subsystem: Carotenoid biosynthesis

1. (Z)-phenylacetaldehyde-oxime hydro-lyase, EC 4.99.1.7
   (Z)-Phenylacetaldehyde oxime ⇌ H2O + Benzyl cyanide  (cytosol)
   Genes: 1601_._8_._peg_._1876
Subsystem: Cyanoamino acid metabolism

1. Trichloroethanol:NAD+ oxidoreductase, EC 1.1.1.1
   NADH + H+ + Chloral hydrate ⇌ H2O + NAD + Trichloroethanol  (cytosol)
   Genes: 1601_._8_._peg_._151 or 1601_._8_._peg_._27 or 1601_._8_._peg_._813
Subsystem: Metabolism of xenobiotics by cytochrome P450

1. CMP-N-acetylneuraminate:alpha-N-acetylneuraminyl-2,3-beta-D-galactoside alpha-2,8-N-acetylneuraminyltransferase, EC 2.4.99.8
   CMP-N-acetylneuraminate + GM3 ⇌ CMP + H+ + GD3  (cytosol)
   Genes: 1601_._8_._peg_._949
2. D-Galactosyl-N-acetyl-D-galactosaminyl-(N-acetylneuraminyl)-D- galactosyl-D-glucosylceramide galactohydrolase, EC 3.2.1.23
   H2O + GM1 ⇌ Galactose + GM2  (cytosol)
   Genes: 1601_._8_._peg_._42
Subsystem: Glycosphingolipid biosynthesis - ganglio series

1. 4-Carboxymuconolactone carboxy-lyase, EC 4.1.1.44
   H+ + 4-Carboxymuconolactone → CO2 + 3-oxoadipate-enol-lactone  (cytosol)
   Genes: 1601_._8_._peg_._1469
2. 4-hydroxybenzoate,NADH:oxygen oxidoreductase (1-hydroxylating, decarboxylating), EC 1.14.13.64
   H2O + NAD + CO2 + Quinol → NADH + O2 + 2 H+ + 4-Hydroxybenzoate  (cytosol)
Subsystem: Benzoate degradation

1. S-methylmethionine homocysteine transmethylase, EC 2.1.1.10
   Homocysteine + S-Methyl-L-methionine ⇌ 2 L-Methionine + H+  (cytosol)
   Genes: 1601_._8_._peg_._508
Subsystem: L-methionine salvage from L-homocysteine

1. rxn04658, EC 1.2.1.-
   NADPH + H+ + N2-Acetyl-L-aminoadipyl-delta-phosphate → NADP + Phosphate + N2-Acetyl-L-aminoadipate semialdehyde  (cytosol)
   Genes: 1601_._8_._peg_._961
Subsystem: L-lysine biosynthesis V

1. (2E,6E)-farnesyl-diphosphate lyase [(3E,6E)-alpha-farnesene-forming], EC 4.2.3.46
   Farnesyldiphosphate ⇌ PPi + H+ + alpha-Farnesene  (cytosol)
   Genes: 1601_._8_._peg_._991
Subsystem: Sesquiterpenoid and triterpenoid biosynthesis

1. 5-fluorouridine monophosphate:diphosphate phospho-alpha-D-ribosyl-transferase, EC 2.4.2.10
   PRPP + 5-FU ⇌ PPi + 5-Fluorouridine monophosphate  (cytosol)
   Genes: 1601_._8_._peg_._453
2. 5'-deoxy-5-fluorocytidine aminohydrolase, EC 3.5.4.5
   H2O + H+ + 5'-Deoxy-5-fluorocytidine ⇌ NH3 + Doxifluridine  (cytosol)
   Genes: 1601_._8_._peg_._952
Subsystem: Drug metabolism - other enzymes

1. methyloxaloacetate carboxy-lyase (2-oxobutanoate-forming), EC 4.1.1.3
   CO2 + 2-Oxobutyrate ⇌ H+ + Methyloxaloacetate  (cytosol)
   Genes: 1601_._8_._peg_._710
Subsystem: C5-Branched dibasic acid metabolism

1. 3,4-Dihydroxyphenylethyleneglycol:NAD+ oxidoreductase, EC 1.1.1.1
   NAD + 3,4-Dihydroxyphenylethyleneglycol ⇌ NADH + H+ + 3,4-Dihydroxymandelaldehyde  (cytosol)
   Genes: 1601_._8_._peg_._151 or 1601_._8_._peg_._27 or 1601_._8_._peg_._813
Subsystem: Tyrosine metabolism

1. ATP:Sedoheptulose 7-phosphate 1-phosphotransferase, EC 2.7.1.11
   ATP + Sedoheptulose7-phosphate ⇌ ADP + H+ + Sedoheptulose 1,7-bisphosphate  (cytosol)
   Genes: 1601_._8_._peg_._1523 or (1601_._8_._peg_._1452 or 1601_._8_._peg_._467)
Subsystem: sedoheptulose bisphosphate bypass

1. dTDP-4-amino-4,6-dideoxy-D-glucose ammonia-lyase(dTDP-3-oxo-4,6-dideoxy-D-glucose-forming), EC 4.3.1.-
   dTDP-4-amino-4,6-dideoxy-D-glucose ⇌ NH3 + dTDP-3-oxo-4,6-dideoxy-D-glucose  (cytosol)
   Genes: 1601_._8_._peg_._561
Subsystem: Polyketide sugar unit biosynthesis

1. D-glucose-6-phosphate:NADP+ 1-oxidoreductase, EC 1.1.1.363, 1.1.1.49
   NADP + D-glucose-6-phosphate ⇌ NADPH + H+ + 6-phospho-D-glucono-1-5-lactone  (cytosol)
   Genes: 1601_._8_._peg_._262
Subsystem: pentose phosphate pathway (oxidative branch) I

1. S-adenosyl-L-methionine:S-adenosyl-L-methionine 3-amino-3-carboxypropyltransferase, EC 2.5.1.43
   3 S-Adenosyl-L-methionine ⇌ 4 H+ + 3 5-Methylthioadenosine + Nicotianamine  (cytosol)
   Genes: 1601_._8_._peg_._2141
Subsystem: 2'-deoxymugineic acid phytosiderophore biosynthesis

1. D-Arabinonate hydro-lyase, EC 4.2.1.5
   D-Arabinonate ⇌ H2O + 2-Dehydro-3-deoxy-D-xylonate  (cytosol)
   Genes: 1601_._8_._peg_._767
Subsystem: superpathway of pentose and pentitol degradation

1. (S)-3-methyl-2-oxopentanoate:NAD+ 2-oxidoreductase (CoA-methylbutanoylating), EC 1.2.1.-, 1.2.1.25
   NAD + CoA + 3MOP → NADH + CO2 + 2-Methylbutyryl-CoA  (cytosol)
Subsystem: L-isoleucine degradation I

1. 4-methyl-2-oxopentanoate:NAD+ oxidoreductase (CoA-mehtylpropanoylating), EC 1.2.1.25
   NAD + CoA + 4MOP → NADH + CO2 + Isovaleryl-CoA  (cytosol)
Subsystem: L-leucine degradation I

1. UDP-N-acetyl-D-glucosamine:undecaprenyl-phosphate N-acetyl-D-glucosamine phosphotransferase, EC 2.7.8.33
   UDP-N-acetylglucosamine + Undecaprenylphosphate → UMP + Undecaprenyl diphospho N-acetyl-glucosamine  (cytosol)
Subsystem: enterobacterial common antigen biosynthesis

1. 1,4-dihydroxy-2-naphthoate octaprenyltransferase, EC 2.5.1.74
   1-4-Dihydroxy-2-naphthoate + Farnesylfarnesylgeraniol → CO2 + PPi + 2-Demethylmenaquinol 8  (cytosol)
2. S-adenosylmethione:2-demthylmenaquinole methyltransferase (menaquinone 8), EC 2.1.1.163
   S-Adenosyl-L-methionine + 2-Demethylmenaquinol 8 → S-Adenosyl-homocysteine + H+ + Menaquinol 8  (cytosol)
Subsystem: superpathway of chorismate metabolism